bin36.mdl (vicru93/Community-scale-metabolic-modelling-in-AD): Reactions with no subsystem
Organism: an organism or community that the file does not name
54 reactions and 70 genes.

1. FACOAL160(ISO), EC 6.2.1.3
   ATP + CoA + fa6 -> PPi + AMP + fa6coa  (cytosol)
   Genes: bin36.fa_assembly.RAST.CDS.912 and bin36.fa_assembly.RAST.CDS.912_mRNA and bin36.fa_assembly.RAST.CDS.1151_mRNA and bin36.fa_assembly.RAST.CDS.1151

2. isohexadecanoyl-CDPdiacylglycerol-serine O-phosphatidyltransferase, EC 2.7.8.8
   L-Serine + CDP-1,2-diisohexadecanoylglycerol -> CMP + 2 H+ + Diisohexadecanoylphosphatidylserine  (cytosol)
   Genes: bin36.fa_assembly.RAST.CDS.502_mRNA and bin36.fa_assembly.RAST.CDS.502

3. isotetradecanoyl-CDPdiacylglycerol-serine O-phosphatidyltransferase, EC 2.7.8.8
   L-Serine + CDP-1,2-diisotetradecanoylglycerol -> CMP + 2 H+ + Diisotetradecanoylphosphatidylserine  (cytosol)
   Genes: bin36.fa_assembly.RAST.CDS.502_mRNA and bin36.fa_assembly.RAST.CDS.502

4. Methyltransferase, EC 2.1.1.-
   S-Adenosyl-L-methionine + Tetrahydropteroyltri-L-glutamate -> S-Adenosyl-homocysteine + H+ + 5-Methyltetrahydropteroyltri-L-glutamate  (cytosol)
   Genes: bin36.fa_assembly.RAST.CDS.320_mRNA and bin36.fa_assembly.RAST.CDS.320

5. Gly-Phe aminopeptidase, EC 3.4.11.2
   H2O + Gly-Phe <-> Glycine + L-Phenylalanine  (cytosol)
   Genes: (bin36.fa_assembly.RAST.CDS.1505_mRNA and bin36.fa_assembly.RAST.CDS.1505) or (bin36.fa_assembly.RAST.CDS.459 and bin36.fa_assembly.RAST.CDS.459_mRNA)

6. aminopeptidase, EC 3.4.13.18
   H2O + L-alanylglycine <-> Glycine + L-Alanine  (cytosol)
   Genes: (bin36.fa_assembly.RAST.CDS.1505_mRNA and bin36.fa_assembly.RAST.CDS.1505) or (bin36.fa_assembly.RAST.CDS.459 and bin36.fa_assembly.RAST.CDS.459_mRNA)

7. Gly-Try aminopeptidase, EC 3.4.11.2
   H2O + Gly-Tyr <-> Glycine + L-Tyrosine  (cytosol)
   Genes: (bin36.fa_assembly.RAST.CDS.1505_mRNA and bin36.fa_assembly.RAST.CDS.1505) or (bin36.fa_assembly.RAST.CDS.459 and bin36.fa_assembly.RAST.CDS.459_mRNA)

8. aminopeptidase, EC 3.4.13.18
   H2O + Gly-Gln <-> Glycine + L-Glutamine  (cytosol)
   Genes: (bin36.fa_assembly.RAST.CDS.1505_mRNA and bin36.fa_assembly.RAST.CDS.1505) or (bin36.fa_assembly.RAST.CDS.459 and bin36.fa_assembly.RAST.CDS.459_mRNA)

9. Gly-Cys aminopeptidase, EC 3.4.11.2
   H2O + Gly-Cys <-> Glycine + L-Cysteine  (cytosol)
   Genes: (bin36.fa_assembly.RAST.CDS.1505_mRNA and bin36.fa_assembly.RAST.CDS.1505) or (bin36.fa_assembly.RAST.CDS.459 and bin36.fa_assembly.RAST.CDS.459_mRNA)

10. Protein synthesis (B. subtilis)
   0.760143 L-Alanine + 27.7021 H2O + 35.617 ATP + 0.437749 L-Arginine + 0.356744 L-Asparagine + 0.356744 L-Aspartate + 0.135503 L-Cysteine + 0.38947 L-Glutamine + 0.38947 L-Glutamate + 0.9066 Glycine + 0.140237 L-Histidine + 0.429905 L-Isoleucine + 0.666697 L-Leucine + 0.507799 L-Lysine + 0.227461 L-Methionine + 0.274117 L-Phenylalanine + 0.327128 L-Proline + 0.319284 L-Serine + 0.375405 L-Threonine + 0.0841142 L-Tryptophan + 0.204066 L-Tyrosine + 0.626262 L-Valine -> Protein + 35.617 ADP + 35.617 Phosphate + 35.617 H+  (cytosol)
   Genes: bin36.fa_assembly.RAST.CDS.928 and bin36.fa_assembly.RAST.CDS.1322 and bin36.fa_assembly.RAST.CDS.214 and bin36.fa_assembly.RAST.CDS.164 and bin36.fa_assembly.RAST.CDS.84 and bin36.fa_assembly.RAST.CDS.312 and bin36.fa_assembly.RAST.CDS.1357 and bin36.fa_assembly.RAST.CDS.1357_mRNA and bin36.fa_assembly.RAST.CDS.1050 and bin36.fa_assembly.RAST.CDS.1349 and bin36.fa_assembly.RAST.CDS.808 and bin36.fa_assembly.RAST.CDS.1349_mRNA and bin36.fa_assembly.RAST.CDS.808_mRNA and bin36.fa_assembly.RAST.CDS.1142 and bin36.fa_assembly.RAST.CDS.84_mRNA and bin36.fa_assembly.RAST.CDS.1310 and bin36.fa_assembly.RAST.CDS.1439_mRNA and bin36.fa_assembly.RAST.CDS.803 and bin36.fa_assembly.RAST.CDS.238_mRNA and bin36.fa_assembly.RAST.CDS.314 and bin36.fa_assembly.RAST.CDS.1439 and bin36.fa_assembly.RAST.CDS.238 and bin36.fa_assembly.RAST.CDS.1310_mRNA and bin36.fa_assembly.RAST.CDS.314_mRNA and bin36.fa_assembly.RAST.CDS.928_mRNA and bin36.fa_assembly.RAST.CDS.312_mRNA and bin36.fa_assembly.RAST.CDS.1142_mRNA and bin36.fa_assembly.RAST.CDS.803_mRNA

11. GramNegativeBiomass
   0.0332 DNA + 0.6256 Protein + 0.2202 mRNA + 0.00548423 CoM + 0.00548423 5-O-({[(2S)-1-{[(1S)-1-carboxylato-4-{[(1S)-1-carboxylato-4-{[(1S)-1,3-dicarboxylatopropyl]amino}-4-oxobutyl]amino}-4-oxobutyl]amino}-1-oxopropan-2-yl]oxy}phosphinato)-1-deoxy-1-(8-hydroxy-2,4-dioxo-2H-pyrimido[4,5-b]quinolin-3-id-10(4H)-yl)-D-ribitol + 0.00548423 Calomide + 0.00548423 HTP + 0.00548423 Tetrahydrofolate + 0.00548423 Acetyl-CoA + 0.00548423 CoA + 0.00548423 NAD + 0.00548423 NADH + 0.00548423 NADP + 0.00548423 NADPH + 0.00548423 Succinyl-CoA + 0.00548423 methanofuran b + 0.00548423 Putrescine + 0.00548423 Spermidine + 0.00548423 ACP + 0.0106068 2,3-bis-O-geranylgeranyl-sn-glycero-1-phosphoethanolamine + 0.0106068 (2S)-2,3-bis{[(3R,7R,11R)-3,7,11,15-tetramethylhexadecyl]oxy}propyl (1S,2R,3S,4S,5R,6R)-2,3,4,6-tetrahydroxy-5-(phosphonatooxy)cyclohexyl phosphate + 0.0106068 2,3-O-diphytanyl-sn-glycero-1-phospho-myo-inositol + 0.0106068 2,3-O-phytanyl-sn-glycero-1-phosphoethanolamine + 0.0106068 (2S,8S,12E,16E,20E)-2-azaniumyl-13,17,21,25-tetramethyl-5-oxido-8-{[(2E,6E,10E)-3,7,11,15-tetramethylhexadeca-2,6,10,14-tetraen-1-yl]oxy}-4,6,10-trioxa-5-phosphahexacosa-12,16,20,24-tetraen-1-oate 5-oxide + 0.0106068 (2S,8S,13R,17R,21R)-2-azaniumyl-13,17,21,25-tetramethyl-5-oxido-8-{[(3R,7R,11R)-3,7,11,15-tetramethylhexadecyl]oxy}-4,6,10-trioxa-5-phosphahexacosan-1-oate 5-oxide + 0.00432681 UDP-glucose + 0.00432681 UDP-galactose + 0.00432681 UDP-N-acetyl-D-galactosamine + 0.00432681 UDPglucuronate + 40 ATP + 40 H2O -> 0.00548423 Dimethylbenzimidazole + 0.00548423 Cobinamide + 39.9945 ADP + 0.00548423 apo-ACP + 39.9945 Phosphate + 40 H+ + Biomass  (cytosol)

12. Gly-Leu aminopeptidase, EC 3.4.11.2
   H2O + Gly-Leu <-> Glycine + L-Leucine  (cytosol)
   Genes: (bin36.fa_assembly.RAST.CDS.1505_mRNA and bin36.fa_assembly.RAST.CDS.1505) or (bin36.fa_assembly.RAST.CDS.459 and bin36.fa_assembly.RAST.CDS.459_mRNA)

13. aminopeptidase, EC 3.4.13.18
   H2O + Gly-Met <-> Glycine + L-Methionine  (cytosol)
   Genes: (bin36.fa_assembly.RAST.CDS.1505_mRNA and bin36.fa_assembly.RAST.CDS.1505) or (bin36.fa_assembly.RAST.CDS.459 and bin36.fa_assembly.RAST.CDS.459_mRNA)

14. methionyl aminopeptidase
   H2O + gly-asn-L <-> Glycine + L-Asparagine  (cytosol)
   Genes: (bin36.fa_assembly.RAST.CDS.1505_mRNA and bin36.fa_assembly.RAST.CDS.1505) or (bin36.fa_assembly.RAST.CDS.459 and bin36.fa_assembly.RAST.CDS.459_mRNA)

15. methionyl aminopeptidase
   H2O + H+ + met-L-ala-L <-> L-Alanine + L-Methionine  (cytosol)
   Genes: (bin36.fa_assembly.RAST.CDS.1505_mRNA and bin36.fa_assembly.RAST.CDS.1505) or (bin36.fa_assembly.RAST.CDS.459 and bin36.fa_assembly.RAST.CDS.459_mRNA)

16. methionyl aminopeptidase
   H2O + ala-L-Thr-L <-> L-Alanine + L-Threonine  (cytosol)
   Genes: (bin36.fa_assembly.RAST.CDS.1505_mRNA and bin36.fa_assembly.RAST.CDS.1505) or (bin36.fa_assembly.RAST.CDS.459 and bin36.fa_assembly.RAST.CDS.459_mRNA)

17. aminopeptidase, EC 3.4.13.18
   H2O + Ala-Gln <-> L-Alanine + L-Glutamine  (cytosol)
   Genes: bin36.fa_assembly.RAST.CDS.459 and bin36.fa_assembly.RAST.CDS.459_mRNA

18. methionyl aminopeptidase
   H2O + ala-L-glu-L <-> L-Glutamate + L-Alanine  (cytosol)
   Genes: (bin36.fa_assembly.RAST.CDS.1505_mRNA and bin36.fa_assembly.RAST.CDS.1505) or (bin36.fa_assembly.RAST.CDS.459 and bin36.fa_assembly.RAST.CDS.459_mRNA)

19. aminopeptidase, EC 3.4.13.18
   H2O + ala-L-asp-L <-> L-Alanine + L-Aspartate  (cytosol)
   Genes: (bin36.fa_assembly.RAST.CDS.1505_mRNA and bin36.fa_assembly.RAST.CDS.1505) or (bin36.fa_assembly.RAST.CDS.459 and bin36.fa_assembly.RAST.CDS.459_mRNA)

20. aminopeptidase, EC 3.4.13.18
   H2O + Ala-His <-> L-Alanine + L-Histidine  (cytosol)
   Genes: (bin36.fa_assembly.RAST.CDS.1505_mRNA and bin36.fa_assembly.RAST.CDS.1505) or (bin36.fa_assembly.RAST.CDS.459 and bin36.fa_assembly.RAST.CDS.459_mRNA)

21. Hydrogenobyrinate  <=> Hydrogenobyrinate a,c diamide
   H2O + 2 ATP + 2 L-Glutamine + Hydrogenobyrinate -> 2 ADP + PPi + 2 L-Glutamate + H+ + Hydrogenobyrinate diamide  (cytosol)
   Genes: bin36.fa_assembly.RAST.CDS.1321

22. anteisopentadecanoyl-CDPdiacylglycerol-serine O-phosphatidyltransferase, EC 2.7.8.8
   L-Serine + CDP-1,2-dianteisopentadecanoylglycerol -> CMP + 2 H+ + Dianteisopentadecanoylphosphatidylserine  (cytosol)
   Genes: bin36.fa_assembly.RAST.CDS.502_mRNA and bin36.fa_assembly.RAST.CDS.502

23. NAD kinase (dTTP), EC 2.7.1.23
   NAD + TTP -> NADP + H+ + dTDP  (cytosol)
   Genes: bin36.fa_assembly.RAST.CDS.399_mRNA and bin36.fa_assembly.RAST.CDS.399

24. palmitoyl-lipoteichoic acid synthesis (n=24), linked, N-acetylglucosamine substituted, EC 2.7.8.-
   24 UDP-N-acetylglucosamine + Palmitoyllipoteichoic acid (n=24), linked, unsubstituted <-> 24 UDP + Palmitoyllipoteichoic acid (n=24), linked, N-acetyl-D-glucosamine  (cytosol)
   Genes: bin36.fa_assembly.RAST.CDS.241_mRNA and bin36.fa_assembly.RAST.CDS.241

25. methionyl aminopeptidase
   H2O + gly-pro-L -> Glycine + L-Proline  (cytosol)
   Genes: (bin36.fa_assembly.RAST.CDS.1505_mRNA and bin36.fa_assembly.RAST.CDS.1505) or (bin36.fa_assembly.RAST.CDS.459 and bin36.fa_assembly.RAST.CDS.459_mRNA)

26. FACOAL150(anteiso), EC 6.2.1.3
   ATP + CoA + fa4 -> PPi + AMP + fa4coa  (cytosol)
   Genes: bin36.fa_assembly.RAST.CDS.912 and bin36.fa_assembly.RAST.CDS.912_mRNA and bin36.fa_assembly.RAST.CDS.1151_mRNA and bin36.fa_assembly.RAST.CDS.1151

27. anteisopentadecanoyl-lipoteichoic acid synthesis (n=24), linked, N-acetylglucosamine substituted, EC 2.7.8.-
   24 UDP-N-acetylglucosamine + Anteisopentadecanoyllipoteichoic acid (n=24), linked, unsubstituted <-> 24 UDP + Anteisopentadecanoyllipoteichoic acid (n=24), linked, N-acetyl-D-glucosamine  (cytosol)
   Genes: bin36.fa_assembly.RAST.CDS.241_mRNA and bin36.fa_assembly.RAST.CDS.241

28. anteisoheptadecanoyl-CDPdiacylglycerol-serine O-phosphatidyltransferase, EC 2.7.8.8
   L-Serine + CDP-1,2-dianteisoheptadecanoylglycerol -> CMP + 2 H+ + Dianteisoheptadecanoylphosphatidylserine  (cytosol)
   Genes: bin36.fa_assembly.RAST.CDS.502_mRNA and bin36.fa_assembly.RAST.CDS.502

29. aminopeptidase, EC 3.4.13.18
   H2O + Ala-Leu -> L-Alanine + L-Leucine  (cytosol)
   Genes: (bin36.fa_assembly.RAST.CDS.1505_mRNA and bin36.fa_assembly.RAST.CDS.1505) or (bin36.fa_assembly.RAST.CDS.459 and bin36.fa_assembly.RAST.CDS.459_mRNA)

30. Teichoic acid (glucose substituted) export, EC 3.6.3.40
   Prenol-45n teichoic acid-glucose substituted + Peptidoglycan polymer (n-1 subunits) <-> H+ + Undecaprenylphosphate + glycerol teichoic acid (n=45), linked, glucose substituted  (cytosol)
   Genes: bin36.fa_assembly.RAST.CDS.1426_mRNA and bin36.fa_assembly.RAST.CDS.1426

31. Teichoic acid (unsubstituted) export, EC 3.6.3.40
   Prenol-45n teichoic acid + Peptidoglycan polymer (n-1 subunits) <-> H+ + Undecaprenylphosphate + glycerol teichoic acid (n=45), linked, unsubstituted  (cytosol)
   Genes: bin36.fa_assembly.RAST.CDS.1426_mRNA and bin36.fa_assembly.RAST.CDS.1426

32. Teichoic acid (D-alanine substituted) export, EC 3.6.3.40
   Prenol-45n teichoic acid-alanine substituted + Peptidoglycan polymer (n-1 subunits) <-> H+ + Undecaprenylphosphate + glycerol teichoic acid (n=45), linked, D-ala substituted  (cytosol)
   Genes: bin36.fa_assembly.RAST.CDS.1426_mRNA and bin36.fa_assembly.RAST.CDS.1426

33. FACOAL170(anteiso), EC 6.2.1.3
   ATP + CoA + fa12 -> PPi + AMP + fa12coa  (cytosol)
   Genes: bin36.fa_assembly.RAST.CDS.912 and bin36.fa_assembly.RAST.CDS.912_mRNA and bin36.fa_assembly.RAST.CDS.1151_mRNA and bin36.fa_assembly.RAST.CDS.1151

34. dTDP-6-deoxy-L-mannose:NADP+ 4-oxidoreductase, EC 1.1.1.133
   NADP + GDP-L-rhamnose <-> NADPH + H+ + GDP-4-oxo-L-rhamnose  (cytosol)
   Genes: bin36.fa_assembly.RAST.CDS.1415_mRNA and bin36.fa_assembly.RAST.CDS.1415

35. isopentadecanoyl-lipoteichoic acid synthesis (n=24), linked, N-acetylglucosamine substituted, EC 2.7.8.-
   24 UDP-N-acetylglucosamine + Isopentadecanoyllipoteichoic acid (n=24), linked, unsubstituted <-> 24 UDP + Isopentadecanoyllipoteichoic acid (n=24), linked, N-acetyl-D-glucosamine  (cytosol)
   Genes: bin36.fa_assembly.RAST.CDS.241_mRNA and bin36.fa_assembly.RAST.CDS.241

36. DNA synthesis
   0.516638 dATP + 0.516638 dCTP + 0.516638 dGTP + 0.516638 TTP -> DNA + 2.06655 PPi  (cytosol)
   Genes: bin36.fa_assembly.RAST.CDS.1250 and bin36.fa_assembly.RAST.CDS.1250_mRNA and bin36.fa_assembly.RAST.CDS.1210_mRNA and bin36.fa_assembly.RAST.CDS.623 and bin36.fa_assembly.RAST.CDS.1210

37. FACOAL140(ISO), EC 6.2.1.3
   ATP + CoA + fa1 -> PPi + AMP + fa1coa  (cytosol)
   Genes: bin36.fa_assembly.RAST.CDS.912 and bin36.fa_assembly.RAST.CDS.912_mRNA and bin36.fa_assembly.RAST.CDS.1151_mRNA and bin36.fa_assembly.RAST.CDS.1151

38. isopentadecanoyl-CDPdiacylglycerol-serine O-phosphatidyltransferase, EC 2.7.8.8
   L-Serine + CDP-1,2-diisopentadecanoylglycerol -> CMP + 2 H+ + Diisopentadecanoylphosphatidylserine  (cytosol)
   Genes: bin36.fa_assembly.RAST.CDS.502_mRNA and bin36.fa_assembly.RAST.CDS.502

39. isoheptadecanoyl-CDPdiacylglycerol-serine O-phosphatidyltransferase, EC 2.7.8.8
   L-Serine + CDP-1,2-diisoheptadecanoylglycerol -> CMP + 2 H+ + Diisoheptadecanoylphosphatidylserine  (cytosol)
   Genes: bin36.fa_assembly.RAST.CDS.502_mRNA and bin36.fa_assembly.RAST.CDS.502

40. FACOAL170(ISO), EC 6.2.1.3
   ATP + CoA + fa11 -> PPi + AMP + fa11coa  (cytosol)
   Genes: bin36.fa_assembly.RAST.CDS.912 and bin36.fa_assembly.RAST.CDS.912_mRNA and bin36.fa_assembly.RAST.CDS.1151_mRNA and bin36.fa_assembly.RAST.CDS.1151

41. stearoyl-lipoteichoic acid synthesis (n=24), linked, N-acetylglucosamine substituted, EC 2.7.8.-
   24 UDP-N-acetylglucosamine + Stearoyllipoteichoic acid (n=24), linked, unsubstituted <-> 24 UDP + Stearoyllipoteichoic acid (n=24), linked, N-acetyl-D-glucosamine  (cytosol)
   Genes: bin36.fa_assembly.RAST.CDS.241_mRNA and bin36.fa_assembly.RAST.CDS.241

42. FACOAL150(ISO), EC 6.2.1.3
   ATP + CoA + fa3 -> PPi + AMP + fa3coa  (cytosol)
   Genes: bin36.fa_assembly.RAST.CDS.912 and bin36.fa_assembly.RAST.CDS.912_mRNA and bin36.fa_assembly.RAST.CDS.1151_mRNA and bin36.fa_assembly.RAST.CDS.1151

43. isohexadecanoyl-lipoteichoic acid synthesis (n=24), linked, N-acetylglucosamine substituted, EC 2.7.8.-
   24 UDP-N-acetylglucosamine + Isohexadecanoyllipoteichoic acid (n=24), linked, unsubstituted <-> 24 UDP + Isohexadecanoyllipoteichoic acid (n=24), linked, N-acetyl-D-glucosamine  (cytosol)
   Genes: bin36.fa_assembly.RAST.CDS.241_mRNA and bin36.fa_assembly.RAST.CDS.241

44. 3-(indol-3-yl)pyruvate:ferredoxin oxidoreductase (decarboxylating,CoA-indole-acetylating), EC 1.2.7.8
   CoA + Indolepyruvate + Oxidizedferredoxin <-> CO2 + S-2-(Indol-3-yl)acetyl-CoA + Reducedferredoxin  (cytosol)
   Genes: bin36.fa_assembly.RAST.CDS.6 and bin36.fa_assembly.RAST.CDS.5_mRNA and bin36.fa_assembly.RAST.CDS.5 and bin36.fa_assembly.RAST.CDS.6_mRNA

45. Formylmethanofuran:(NAD) oxidoreductase, EC 1.2.99.5
   H2O + NAD + Formylmethanofuran -> NADH + CO2 + Methanofuran  (cytosol)
   Genes: (bin36.fa_assembly.RAST.CDS.1266_mRNA and bin36.fa_assembly.RAST.CDS.1266 and bin36.fa_assembly.RAST.CDS.1264 and bin36.fa_assembly.RAST.CDS.1264_mRNA) or (bin36.fa_assembly.RAST.CDS.1265 and bin36.fa_assembly.RAST.CDS.1265_mRNA) or (bin36.fa_assembly.RAST.CDS.1263 and bin36.fa_assembly.RAST.CDS.1263_mRNA)

46. mRNA synthesis
   0.400316 CTP + 0.645033 GTP + 0.432248 UTP + 0.524271 ATP -> mRNA + 2.00187 PPi  (cytosol)
   Genes: bin36.fa_assembly.RAST.CDS.658 and bin36.fa_assembly.RAST.CDS.658_mRNA

47. myristoyl-lipoteichoic acid synthesis (n=24), linked, N-acetylglucosamine substituted, EC 2.7.8.-
   24 UDP-N-acetylglucosamine + Myristoyllipoteichoic acid (n=24), linked, unsubstituted <-> 24 UDP + Myristoyllipoteichoic acid (n=24), linked, N-acetyl-D-glucosamine  (cytosol)
   Genes: bin36.fa_assembly.RAST.CDS.241_mRNA and bin36.fa_assembly.RAST.CDS.241

48. isotetradecanoyl-lipoteichoic acid synthesis (n=24), linked, N-acetylglucosamine substituted, EC 2.7.8.-
   24 UDP-N-acetylglucosamine + Isotetradecanoyllipoteichoic acid (n=24), linked, unsubstituted <-> 24 UDP + Isotetradecanoyllipoteichoic acid (n=24), linked, N-acetyl-D-glucosamine  (cytosol)
   Genes: bin36.fa_assembly.RAST.CDS.241_mRNA and bin36.fa_assembly.RAST.CDS.241

49. RXN-9771
   H2O + Iminoaspartate -> NH3 + Oxaloacetate  (cytosol)
   Genes: bin36.fa_assembly.RAST.CDS.453_mRNA and bin36.fa_assembly.RAST.CDS.453

50. rxn04132
   H2O + 5-Hydroxyisourate -> CO2 + H+ + (R)-Allantoin  (cytosol)

51. rxn04133
   H2O + 5-Hydroxyisourate -> CO2 + H+ + Allantoin  (cytosol)

52. RXN-13329
   NH3 + Glyoxalate -> H2O + Iminoglycine  (cytosol)

53. hydrogen:ferredoxin oxidoreductase, EC 1.12.99.-, 1.12.7.2
   2 Oxidizedferredoxin + H2 -> 2 H+ + 2 Reducedferredoxin  (cytosol)

54. Uridine triphosphate:AMP phosphotransferase, EC 2.7.4.10
   AMP + UTP + H+ -> ADP + UDP  (cytosol)

Genes: bin36.fa_assembly.RAST.CDS.912, bin36.fa_assembly.RAST.CDS.912_mRNA, bin36.fa_assembly.RAST.CDS.1151_mRNA, bin36.fa_assembly.RAST.CDS.1151, bin36.fa_assembly.RAST.CDS.502_mRNA, bin36.fa_assembly.RAST.CDS.502, bin36.fa_assembly.RAST.CDS.320_mRNA, bin36.fa_assembly.RAST.CDS.320, bin36.fa_assembly.RAST.CDS.1505_mRNA, bin36.fa_assembly.RAST.CDS.1505, bin36.fa_assembly.RAST.CDS.459, bin36.fa_assembly.RAST.CDS.459_mRNA, bin36.fa_assembly.RAST.CDS.399_mRNA, bin36.fa_assembly.RAST.CDS.399, bin36.fa_assembly.RAST.CDS.241_mRNA, bin36.fa_assembly.RAST.CDS.241, bin36.fa_assembly.RAST.CDS.1426_mRNA, bin36.fa_assembly.RAST.CDS.1426, bin36.fa_assembly.RAST.CDS.928, bin36.fa_assembly.RAST.CDS.1322, bin36.fa_assembly.RAST.CDS.214, bin36.fa_assembly.RAST.CDS.164, bin36.fa_assembly.RAST.CDS.84, bin36.fa_assembly.RAST.CDS.312, bin36.fa_assembly.RAST.CDS.1357, bin36.fa_assembly.RAST.CDS.1357_mRNA, bin36.fa_assembly.RAST.CDS.1050, bin36.fa_assembly.RAST.CDS.1349, bin36.fa_assembly.RAST.CDS.808, bin36.fa_assembly.RAST.CDS.1349_mRNA, bin36.fa_assembly.RAST.CDS.808_mRNA, bin36.fa_assembly.RAST.CDS.1142, bin36.fa_assembly.RAST.CDS.84_mRNA, bin36.fa_assembly.RAST.CDS.1310, bin36.fa_assembly.RAST.CDS.1439_mRNA, bin36.fa_assembly.RAST.CDS.803, bin36.fa_assembly.RAST.CDS.238_mRNA, bin36.fa_assembly.RAST.CDS.314, bin36.fa_assembly.RAST.CDS.1439, bin36.fa_assembly.RAST.CDS.238, bin36.fa_assembly.RAST.CDS.1310_mRNA, bin36.fa_assembly.RAST.CDS.314_mRNA, bin36.fa_assembly.RAST.CDS.928_mRNA, bin36.fa_assembly.RAST.CDS.312_mRNA, bin36.fa_assembly.RAST.CDS.1142_mRNA, bin36.fa_assembly.RAST.CDS.803_mRNA, bin36.fa_assembly.RAST.CDS.1415_mRNA, bin36.fa_assembly.RAST.CDS.1415, bin36.fa_assembly.RAST.CDS.1321, bin36.fa_assembly.RAST.CDS.1250, bin36.fa_assembly.RAST.CDS.1250_mRNA, bin36.fa_assembly.RAST.CDS.1210_mRNA, bin36.fa_assembly.RAST.CDS.623, bin36.fa_assembly.RAST.CDS.1210, bin36.fa_assembly.RAST.CDS.6, bin36.fa_assembly.RAST.CDS.5_mRNA, bin36.fa_assembly.RAST.CDS.5, bin36.fa_assembly.RAST.CDS.6_mRNA, bin36.fa_assembly.RAST.CDS.1266_mRNA, bin36.fa_assembly.RAST.CDS.1266, bin36.fa_assembly.RAST.CDS.1264, bin36.fa_assembly.RAST.CDS.1264_mRNA, bin36.fa_assembly.RAST.CDS.1265, bin36.fa_assembly.RAST.CDS.1265_mRNA, bin36.fa_assembly.RAST.CDS.1263, bin36.fa_assembly.RAST.CDS.1263_mRNA, bin36.fa_assembly.RAST.CDS.658, bin36.fa_assembly.RAST.CDS.658_mRNA, bin36.fa_assembly.RAST.CDS.453_mRNA, bin36.fa_assembly.RAST.CDS.453